One subsystem of pkno (Chenmengpin/computational-biology), a genome-scale metabolic model of an organism or community that the file does not name: 12 reactions and 6 genes.

1. ribonucleoside-diphosphate reductase (ADP), EC 1.17.4.1
   ADP + Reducedthioredoxin → dADP + H2O + Oxidizedthioredoxin  (cytosol)
   Genes: PKNH_0423900 and PKNH_1352500 and PKNH_0815900 and PKNH_1224600

2. ribonucleoside-diphosphate reductase (ADP) (glutaredoxin)
   ADP + glutaredoxin(reduced) → dADP + glutaredoxin(oxidized) + H2O  (cytosol)
   Genes: PKNH_0423900 and PKNH_1352500 and PKNH_0815900 and PKNH_0836400

3. ribonucleoside-diphosphate reductase (ADP) (plasmoredoxin)
   ADP + plasmoredoxin,reduced → dADP + H2O + plasmoredoxin,oxidized  (cytosol)
   Genes: PKNH_0423900 and PKNH_1352500 and PKNH_0815900 and PKNH_0839500

4. ribonucleoside-diphosphate reductase (GDP), EC 1.17.4.1
   GDP + Reducedthioredoxin → dGDP + H2O + Oxidizedthioredoxin  (cytosol)
   Genes: PKNH_0423900 and PKNH_1352500 and PKNH_0815900 and PKNH_1224600

5. ribonucleoside-diphosphate reductase (GDP) (glutaredoxin)
   GDP + glutaredoxin(reduced) → dGDP + glutaredoxin(oxidized) + H2O  (cytosol)
   Genes: PKNH_0423900 and PKNH_1352500 and PKNH_0815900 and PKNH_0836400

6. ribonucleoside-diphosphate reductase (GDP) (plasmoredoxin)
   GDP + plasmoredoxin,reduced → dGDP + H2O + plasmoredoxin,oxidized  (cytosol)
   Genes: PKNH_0423900 and PKNH_1352500 and PKNH_0815900 and PKNH_0839500

7. ribonucleoside-diphosphate reductase (CDP), EC 1.17.4.1
   CDP + Reducedthioredoxin → dCDP + H2O + Oxidizedthioredoxin  (cytosol)
   Genes: PKNH_0423900 and PKNH_1352500 and PKNH_0815900 and PKNH_1224600

8. ribonucleoside-diphosphate reductase (CDP) (glutaredoxin)
   CDP + glutaredoxin(reduced) → dCDP + glutaredoxin(oxidized) + H2O  (cytosol)
   Genes: PKNH_0423900 and PKNH_1352500 and PKNH_0815900 and PKNH_0836400

9. ribonucleoside-diphosphate reductase (CDP) (plasmoredoxin)
   CDP + plasmoredoxin,reduced → dCDP + H2O + plasmoredoxin,oxidized  (cytosol)
   Genes: PKNH_0423900 and PKNH_1352500 and PKNH_0815900 and PKNH_0839500

10. ribonucleoside-diphosphate reductase (UDP), EC 1.17.4.1
   Reducedthioredoxin + UDP → dUDP + H2O + Oxidizedthioredoxin  (cytosol)
   Genes: PKNH_0423900 and PKNH_1352500 and PKNH_0815900 and PKNH_1224600

11. ribonucleoside-diphosphate reductase (UDP) (glutaredoxin)
   glutaredoxin(reduced) + UDP → dUDP + glutaredoxin(oxidized) + H2O  (cytosol)
   Genes: PKNH_0423900 and PKNH_1352500 and PKNH_0815900 and PKNH_0836400

12. ribonucleoside-diphosphate reductase (UDP) (plasmoredoxin)
   plasmoredoxin,reduced + UDP → dUDP + H2O + plasmoredoxin,oxidized  (cytosol)
   Genes: PKNH_0423900 and PKNH_1352500 and PKNH_0815900 and PKNH_0839500

Subsystem: Purine and Pyrimidine Biosynthesis;Pyrimidine metabolism;Redox Metabolism